Model Exported from COBRA Toolbox (emilpaulitz/PCM): MetaCyc:L-tryptophan biosynthesis
Organism: an organism or community that the file does not name
6 reactions and 13 genes.

1. Chorismate pyruvate-lyase (amino-accepting), EC 4.1.3.27
   Glutamine + Chorismate -> Pyruvate + Glutamate + H+, proton + Anthranilate  (chloroplast)
   Genes: (ATBla_1_2G29060 and ATBla_1_5G14530 and At1g24807 and At5g57890) or (ATBla_1_2G29060 and ATBla_1_5G14530 and At1g24909 and At5g57890) or (ATBla_1_2G29060 and ATBla_1_5G14530 and At1g25220 and At5g57890) or (ATBla_1_2G29060 and At1g24807 and At3g55870 and At5g57890) or (ATBla_1_2G29060 and At1g24909 and At3g55870 and At5g57890) or (ATBla_1_2G29060 and At1g25220 and At3g55870 and At5g57890)
   Rhea 21732, 21733; KEGG R00986; MetaNetX MNXR95843
   Note: GPR curated from Uniprot stating that this enzyme is aheterotetramer, and a phylogenetic tree from an MSA of allgenes from KEGG associated to this reaction to find out whichof the genes not manually curated in Uniprot is an isoform ofwhich manually curated subunit.

2. (1S,2R)-1-C-(indol-3-yl)glycerol 3-phosphate D-glyceraldehyde-3-phosphate-lyase, EC 4.2.1.20, 4.1.2.8
   Indoleglycerol phosphate <-> 2 H+, proton + Glyceraldehyde 3-phosphate + Indole  (chloroplast)
   Genes: (ATBla_1_3G50200 and ATBla_1_4G34000) or (ATBla_1_3G50200 and ATBla_1_5G53570)
   Rhea 14081, 14082; KEGG R02340; MetaNetX MNXR151536

3. N-(5-Phospho-beta-D-ribosyl)anthranilate ketol-isomerase, EC 5.3.1.24
   3 H+, proton + N-(5-Phospho-D-ribosyl)anthranilate -> 1-(2-Carboxyphenylamino)-1-deoxy-D-ribulose 5-phosphate  (chloroplast)
   Genes: ATBla_1_1G36180 or ATBla_1_5G14410
   Rhea 21540, 21541; KEGG R03509; MetaNetX MNXR103156

4. 1-(2-Carboxyphenylamino)-1-deoxy-D-ribulose-5-phosphate carboxy-lyase(cyclizing), EC 4.1.1.48
   1-(2-Carboxyphenylamino)-1-deoxy-D-ribulose 5-phosphate -> H2O, water + CO2, carbon dioxide + Indoleglycerol phosphate  (chloroplast)
   Rhea 23476, 23477; KEGG R03508; MetaNetX MNXR145290

5. L-serine hydro-lyase (adding indole; L-tryptophan-forming), EC 4.2.1.20
   Serine + Indole -> H2O, water + L-Tryptophan  (chloroplast)
   Genes: (ATBla_1_3G50200 and ATBla_1_4G34000) or (ATBla_1_3G50200 and ATBla_1_5G53570)
   Rhea 26434, 26435; KEGG R00674; MetaNetX MNXR146597

6. N-(5-Phospho-D-ribosyl)anthranilate:pyrophosphate phosphoribosyl-transferase, EC 2.4.2.18
   Diphosphate, Pyrophosphate + N-(5-Phospho-D-ribosyl)anthranilate <-> Anthranilate + 5-Phosphoribosyl 1-pyrophosphate  (chloroplast)
   Genes: ATBla_1_5G25730
   Rhea 11768, 11769; KEGG R01073; MetaNetX MNXR190678